One subsystem of 971.0 (lanl/friendlyNets), a genome-scale metabolic model of Pseudoselenomonas ruminantium: 13 reactions and 14 genes.
The model file names no subsystems; reactions are grouped by the subsystem or pathway that their identifiers have in BiGG, VMH, KEGG or MetaCyc, so a group may be only a fragment of its pathway.

- D-Ribose + ATP => ADP + H+ + ribose-5-phosphate in the cytosol. ATP:D-ribose 5-phosphotransferase (EC 2.7.1.15), encoded by SFA70246.1.
- ribose-5-phosphate <=> D-Ribulose5-phosphate in the cytosol. D-ribose-5-phosphate aldose-ketose-isomerase (EC 5.3.1.6), encoded by SFB04430.1 or SFA95436.1.
- D-Ribulose5-phosphate <=> D-Xylulose5-phosphate in the cytosol. D-Ribulose-5-phosphate 3-epimerase (EC 5.1.3.1), encoded by SFA69650.1.
- Glyceraldehyde3-phosphate + Sedoheptulose7-phosphate <=> ribose-5-phosphate + D-Xylulose5-phosphate in the cytosol. Sedoheptulose-7-phosphate:D-glyceraldehyde-3-phosphate glycolaldehyde transferase (EC 2.2.1.1), encoded by SFB12138.1 or SFA96562.1 or SFB12149.1.
- ATP + ribose-5-phosphate <=> AMP + H+ + PRPP in the cytosol. ATP:D-ribose-5-phosphate diphosphotransferase (EC 2.7.6.1), encoded by SFA90713.1.
- Ribose 1-phosphate <=> ribose-5-phosphate in the cytosol. D-Ribose 1,5-phosphomutase (EC 5.4.2.2, 5.4.2.7), encoded by SFA82233.1.
- ATP + 2-keto-3-deoxygluconate => ADP + H+ + 2-Keto-3-deoxy-6-phosphogluconate in the cytosol. ATP:2-dehydro-3-deoxy-D-gluconate 6-phosphotransferase (EC 2.7.1.178, 2.7.1.45), encoded by SFA93952.1.
- 2-Keto-3-deoxy-6-phosphogluconate <=> Pyruvate + Glyceraldehyde3-phosphate in the cytosol. 2-dehydro-3-deoxy-D-gluconate-6-phosphate D-glyceraldehyde-3-phosphate-lyase (EC 4.1.2.-, 4.1.2.14), encoded by SFA93903.1.
- deoxyribose-5-phosphate <=> Acetaldehyde + Glyceraldehyde3-phosphate in the cytosol. 2-deoxy-D-ribose-5-phosphate acetaldehyde-lyase (D-glyceraldehyde-3-phosphate-forming) (EC 4.1.2.4), encoded by SFA82225.1.
- deoxyribose-1-phosphate <=> deoxyribose-5-phosphate in the cytosol. 2-Deoxy-D-ribose 1-phosphate 1,5-phosphomutase (EC 5.4.2.7), encoded by SFA82233.1.
- ADP + H+ + deoxyribose-5-phosphate <=> Thyminose + ATP in the cytosol. Deoxyribokinase (EC 2.7.1.15), encoded by SFA70246.1.
- ATP + GLCN => ADP + H+ + 6-Phospho-D-gluconate in the cytosol. ATP:D-Gluconate 6-phosphotransferase (EC 2.7.1.12), encoded by SFB04155.1.
- NADP + 6-Phospho-D-gluconate => NADPH + CO2 + D-Ribulose5-phosphate in the cytosol. 6-Phospho-D-gluconate:NADP+ 2-oxidoreductase (decarboxylating) (EC 1.1.1.351, 1.1.1.44), encoded by SFB04147.1.

Subsystem: Pentose phosphate pathway